Glycolysis / Gluconeogenesis in Bifidobacterium pseudolongum
Subsystem of 1694.0 (lanl/friendlyNets), a genome-scale metabolic model of Bifidobacterium pseudolongum. It holds 11 reactions and 15 genes.
The model file names no subsystems; reactions are grouped by the subsystem or pathway that their identifiers have in BiGG, VMH, KEGG or MetaCyc, so a group may be only a fragment of its pathway.

1. D-Glyceraldehyde-3-phosphate:NAD+ oxidoreductase(phosphorylating), EC 1.2.1.12, 1.2.1.59
   NAD + Phosphate + Glyceraldehyde3-phosphate <=> 1,3-Bisphospho-D-glycerate + NADH + H+  (cytosol)
   Genes: WP_026643997.1

2. ATP:3-phospho-D-glycerate 1-phosphotransferase, EC 2.7.2.3
   ATP + 3-Phosphoglycerate <=> ADP + 1,3-Bisphospho-D-glycerate  (cytosol)
   Genes: WP_022857536.1

3. beta-D-Glucose 6-phosphate ketol-isomerase, EC 5.3.1.9
   beta-D-Glucose 6-phosphate <=> D-fructose-6-phosphate  (cytosol)
   Genes: WP_026643727.1

4. (S)-Lactate:NAD+ oxidoreductase, EC 1.1.1.27
   NAD + L-Lactate <=> NADH + Pyruvate + H+  (cytosol)
   Genes: WP_120359266.1 or WP_022858029.1

5. ATP:pyruvate 2-O-phosphotransferase, EC 2.7.1.40
   ATP + Pyruvate => ADP + Phosphoenolpyruvate + H+  (cytosol)
   Genes: WP_022858587.1

6. 2-phospho-D-glycerate hydro-lyase (phosphoenolpyruvate-forming), EC 4.2.1.11
   2-Phospho-D-glycerate <=> H2O + Phosphoenolpyruvate  (cytosol)
   Genes: WP_022858616.1

7. pyruvate:thiamin diphosphate acetaldehydetransferase (decarboxylating), EC 1.2.4.1, 2.2.1.6, 4.1.1.1
   Pyruvate + TPP + H+ => 2-Hydroxyethyl-ThPP + CO2  (cytosol)
   Genes: WP_022858325.1 and WP_253611218.1

8. D-glyceraldehyde-3-phosphate aldose-ketose-isomerase, EC 5.3.1.1
   Glyceraldehyde3-phosphate <=> Glycerone-phosphate  (cytosol)
   Genes: WP_095507747.1

9. 2-Phospho-D-glycerate 2,3-phosphomutase, EC 5.4.2.1, 5.4.2.11, 5.4.2.12
   2-Phospho-D-glycerate <=> 3-Phosphoglycerate  (cytosol)
   Genes: WP_253611150.1 or WP_129853559.1

10. Ethanol:NAD+ oxidoreductase, EC 1.1.1.1, 1.1.1.71
   Ethanol + NAD <=> Acetaldehyde + NADH + H+  (cytosol)
   Genes: WP_253611335.1

11. alpha-D-Glucose 1-phosphate 1,6-phosphomutase, EC 5.4.2.2, 5.4.2.5
   Glucose-1-phosphate <=> D-glucose-6-phosphate  (cytosol)
   Genes: WP_022858249.1 or WP_095507798.1

Genes: WP_022858587.1, WP_026643997.1, WP_026643727.1, WP_120359266.1, WP_022858029.1, WP_095507747.1, WP_022857536.1, WP_253611150.1, WP_129853559.1, WP_253611335.1, WP_022858325.1, WP_253611218.1, WP_022858616.1, WP_022858249.1, WP_095507798.1